Ubiquinone and other terpenoid-quinone biosynthesis in Escherichia coli 2719100
Subsystem of AGORA2 Escherichia coli 2719100, a genome-scale metabolic model of Escherichia coli 2719100, version 2.01. It holds 28 reactions and 17 genes.

- 2-Octaprenyl-3-methyl-6-methoxy-1,4-benzoquinone + NADPH + O2 -> H2O + NADP+ + 2-Octaprenyl-3-methyl-5-hydroxy-6-methoxy-1,4-benzoquinone in the cytosol. oxidoreductase (EC 1.14.13.-), encoded by 1116119.3.1017_16.peg.
- S-Adenosyl-L-methionine + 2-Octaprenyl-3-methyl-5-hydroxy-6-methoxy-1,4-benzoquinone <-> S-Adenosyl-L-homocysteine + Ubiquinone-8 in the cytosol. 3-demethylubiquinone-9 3-o-methyltransferase (EC 2.1.1.64), encoded by 1116119.3.2853_11.peg or 1116119.3.2853_11.peg.
- S-Adenosyl-L-homocysteine + Menaquinol 7 + NADP+ -> 2-Demethylmenaquinone 7 + S-Adenosyl-L-methionine + NADPH in the cytosol. S-adenosylmethione,2-demthylmenaquinone methyltransferase (menaquinone 7), no gene assigned.
- 2-Demethylmenaquinone 7 + CO2 + NADH + Diphosphate -> 1,4-Dihydroxy-2-naphthoate + all-trans-Heptaprenyl diphosphate + NAD+ in the cytosol. 1,4-dihydroxy-2-naphthoate polyprenyltransferase (EC 2.5.1.74), no gene assigned.
- 1,4-Dihydroxy-2-naphthoate + all-trans-Octaprenyl diphosphate -> 2-Demethylmenaquinone 8 + CO2 + H+ + Diphosphate in the cytosol. 1,4-dihydroxy-2-naphthoate octaprenyltransferase, encoded by 1116119.3.4824.peg.
- 2-Demethylmenaquinone 8 + S-Adenosyl-L-methionine <-> S-Adenosyl-L-homocysteine + H+ + Menaquinone 8 in the cytosol. S-adenosylmethione:2-demthylmenaquinone methyltransferase (menaquinone 8), encoded by 1116119.3.4682.peg.
- 1,4-Dihydroxy-2-naphthoate + H+ + all-trans-Octaprenyl diphosphate -> 2-Demethylmenaquinol 8 + CO2 + Diphosphate in the cytosol. 1,4-dihydroxy-2-naphthoate octaprenyltransferase (EC 2.5.1.74), no gene assigned.
- 2-Demethylmenaquinol 8 + S-Adenosyl-L-methionine -> S-Adenosyl-L-homocysteine + H+ + Menaquinol 8 in the cytosol. S-adenosylmethione:2-demthylmenaquinole methyltransferase (menaquinone 8) (EC 2.1.1.163), no gene assigned.
- 2-Octaprenyl-3-methyl-5-hydroxy-6-methoxy-1,4-benzoquinol + S-Adenosyl-L-methionine -> S-Adenosyl-L-homocysteine + H+ + Ubiquinol-8 in the cytosol. 3-Dimethylubiquinonol 3-methyltransferase (EC 2.1.1.64), no gene assigned.
- 2-Octaprenyl-6-hydroxyphenol + S-Adenosyl-L-methionine -> 2-Octaprenyl-6-methoxyphenol + S-Adenosyl-L-homocysteine + H+ in the cytosol. 2-octaprenyl-6-hydroxyphenol methylase (EC 2.1.1.222, 2.1.1.64), encoded by 1116119.3.2853_11.peg or 1116119.3.2853_11.peg.
- 2-Octaprenyl-6-methoxyphenol + O2 -> 2-Octaprenyl-6-methoxy-1,4-benzoquinone + H2O in the cytosol. 2-octaprenyl-6-methoxyphenol hydroxylase (EC 1.14.13.-), encoded by 1116119.3.3698.peg.
- 2-Octaprenyl-6-methoxyphenol + 2 ATP + 3 H2O + NAD+ -> 2-Octaprenyl-6-methoxy-1,4-benzoquinol + 2 ADP + 3 H+ + NADH + 2 phosphate in the cytosol. 2-octaprenyl-6-methoxyphenol hydroxylase (anaerobic) (EC 1.14.13.-), no gene assigned.
- 2-Octaprenyl-6-methoxy-1,4-benzoquinol + S-Adenosyl-L-methionine -> 2-Octaprenyl-3-methyl-6-methoxy- 1,4-benzoquinol + S-Adenosyl-L-homocysteine + H+ in the cytosol. 2-Octaprenyl-6-methoxy-benzoquinol methylase (EC 2.1.1.201), no gene assigned.
- 2-Octaprenyl-3-methyl-6-methoxy- 1,4-benzoquinol + 2 ATP + 3 H2O + NAD+ -> 2-Octaprenyl-3-methyl-5-hydroxy-6-methoxy-1,4-benzoquinol + 2 ADP + 3 H+ + NADH + 2 phosphate in the cytosol. 2-Octaprenyl-3-methyl-6-methoxy-1,4-benzoquinol hydroxylase (anaerobic) (EC 1.14.13.-), no gene assigned.
- chorismate -> 4-hydroxybenzoate + Pyruvate in the cytosol. Chorismate pyruvate lyase (EC 4.1.3.40), encoded by 1116119.3.4983_1.peg.
- 4-hydroxybenzoate + all-trans-Octaprenyl diphosphate -> 3-Octaprenyl-4-hydroxybenzoate + Diphosphate in the cytosol. Hydroxybenzoate octaprenyltransferase (EC 2.5.1.39), encoded by 1116119.3.4984_4.peg.
- 3-Octaprenyl-4-hydroxybenzoate + H+ -> 2-Octaprenylphenol + CO2 in the cytosol. Octaprenyl-hydroxybenzoate decarboxylase (EC 4.1.1.-), encoded by 1116119.3.4690_6.peg.
- 2-Octaprenylphenol + H+ + NADPH + O2 -> 2-Octaprenyl-6-hydroxyphenol + H2O + NADP+ in the cytosol. R04987 (EC 1.14.13.-), encoded by 1116119.3.3697.peg.
- 2-Octaprenylphenol + 2 ATP + 3 H2O + NAD+ -> 2-Octaprenyl-6-hydroxyphenol + 2 ADP + 3 H+ + NADH + 2 phosphate in the cytosol. 2-Octaprenylphenol hydroxylase (anaerobic), no gene assigned.
- 2-Oxoglutarate + H+ + Isochorismate <-> 2-Succinyl-6-hydroxy-2,4-cyclohexadiene-1-carboxylate + CO2 + Pyruvate in the cytosol. 2 succinyl 6 hydroxy 2 4 cyclohexadiene 1 carboxylate synthase (EC 4.2.99.20, 2.2.1.9), no gene assigned.
- 2-Succinyl-6-hydroxy-2,4-cyclohexadiene-1-carboxylate -> H2O + o-Succinylbenzoate in the cytosol. O-succinylbenzoate-CoA synthase (EC 4.2.1.-), encoded by 1116119.3.2885.peg.
- ATP + CoA + o-Succinylbenzoate -> AMP + Diphosphate + O-Succinylbenzoyl-CoA in the cytosol. o-succinylbenzoate-CoA ligase (EC 6.2.1.26), encoded by 1116119.3.2884.peg.
- H+ + O-Succinylbenzoyl-CoA -> 1,4-Dihydroxy-2-naphthoyl-CoA + H2O in the cytosol. 1,4-dihydroxy-2-naphthoyl-CoA synthase, encoded by EC2719100_RS14505.
- 1,4-Dihydroxy-2-naphthoyl-CoA + H2O -> CoA + 1,4-Dihydroxy-2-naphthoate + H+ in the cytosol. 1,4-dihydroxy-2-naphthoyl-CoA hydrolase, encoded by 1116119.3.2245.peg.
- O-Succinylbenzoyl-CoA -> CoA + 1,4-Dihydroxy-2-naphthoate in the cytosol. naphthoate synthase (EC 4.1.3.36), encoded by 1116119.3.2886.peg.
- chorismate <-> Isochorismate in the cytosol. isochorismate synthase (EC 5.4.99.6), encoded by 1116119.3.2889.peg.
- 2-Oxoglutarate + H+ + Isochorismate -> 2-Succinyl-5-enolpyruvyl-6-hydroxy-3-cyclohexene-1-carboxylate + CO2 in the cytosol. 2-succinyl-5-enolpyruvyl-6-hydroxy-3-cyclohexene-1-carboxylic-acid synthase (EC 2.2.1.9), encoded by 1116119.3.2888.peg.
- 2-Succinyl-5-enolpyruvyl-6-hydroxy-3-cyclohexene-1-carboxylate -> 2-Succinyl-6-hydroxy-2,4-cyclohexadiene-1-carboxylate + Pyruvate in the cytosol. 2-succinyl-6-hydroxy-2,4-cyclohexadiene-1-carboxylate synthase (EC 4.2.99.20), encoded by 1116119.3.2887.peg.